De Novo Triacylglycerol Biosynthesis TG(20:2(11Z,14Z)/18:4(6Z,9Z,12Z,15Z)/20:2(11Z,14Z)) (SMP0034642, PW035544)

Organism: Homo sapiens
Category: Metabolic

Summary:
A triglyceride (TG, triacylglycerol, TAG, or triacylglyceride) is an ester derived from glycerol and three fatty acids. Triglycerides are the main constituents of body fat in humans and other animals, as well as vegetable fat. They are also present in the blood to enable the bidirectional transference of adipose fat and blood glucose from the liver, and are a major component of human skin oils. (Wikipedia) De novo biosynthesis of triglycerides is also known as the phosphatidic acid pathway, and it is mainly associated with the liver and adipose tissue. All membrane-localized enzymes are coloured dark green in the image. First, dihydroxyacetone phosphate (or glycerone phosphate) from glycolysis is used by the cytosolic enzyme glycerol-3-phosphate dehydrogenase [NAD(+)] to synthesize sn-glycerol 3-phosphate. Second, the mitochondrial outer membrane enzyme glycerol-3-phosphate acyltransferase esterifies an acyl-group to the sn-1 position of sn-glycerol 3-phosphate to form 1-acyl-sn-glycerol 3-phosphate (lysophosphatidic acid or LPA). The next three steps are localized to the endoplasmic reticulum membrane. The enzyme 1-acyl-sn-glycerol-3-phosphate acyltransferase converts LPA into phosphatidic acid (1,2-diacyl-sn-glycerol 3-phosphate) by esterifying an acyl-group to the sn-2 position of the glycerol backbone. Next, magnesium-dependent phosphatidate phosphatase catalyzes the conversion of phosphatidic acid into diacylglycerol. Last, the enzyme diacylglycerol O-acyltransferase synthesizes triacylglycerol from diacylglycerol and a fatty acyl-CoA.

Reactions:
1. NADH + Dihydroxyacetone phosphate + Hydrogen Ion => NAD + Glycerol 3-phosphate; catalysed by Glycerol-3-phosphate dehydrogenase [NAD(+)], cytoplasmic (GPD1)
2. Eicosadienoyl-CoA + Glycerol 3-phosphate => Coenzyme A + LPA(20:2(11Z,14Z)/0:0); catalysed by Glycerol-3-phosphate acyltransferase 1, mitochondrial (GPAM)
3. Stearidonoyl-CoA + LPA(20:2(11Z,14Z)/0:0) => Coenzyme A + PA(20:2(11Z,14Z)/18:4(6Z,9Z,12Z,15Z)); catalysed by 1-acyl-sn-glycerol-3-phosphate acyltransferase alpha (AGPAT1)
4. Water + PA(20:2(11Z,14Z)/18:4(6Z,9Z,12Z,15Z)) => DG(20:2(11Z,14Z)/18:4(6Z,9Z,12Z,15Z)/0:0) + Phosphate; catalysed by Phosphatidate phosphatase LPIN1 (LPIN1)
5. DG(20:2(11Z,14Z)/18:4(6Z,9Z,12Z,15Z)/0:0) + Eicosadienoyl-CoA => Coenzyme A + TG(20:2(11Z,14Z)/18:4(6Z,9Z,12Z,15Z)/20:2(11Z,14Z)); catalysed by Diacylglycerol O-acyltransferase 1 (DGAT1)

Linked pathways:
Glycolysis via Dihydroxyacetone phosphate

Proteins:
Glycerol-3-phosphate acyltransferase 1, mitochondrial (GPAM, Q9HCL2); Glycerol-3-phosphate dehydrogenase [NAD(+)], cytoplasmic (GPD1, P21695); 1-acyl-sn-glycerol-3-phosphate acyltransferase alpha (AGPAT1, Q99943); Diacylglycerol O-acyltransferase 1 (DGAT1, O75907); Phosphatidate phosphatase LPIN1 (LPIN1, Q14693)

Metabolites:
Coenzyme A; DG(20:2(11Z,14Z)/18:4(6Z,9Z,12Z,15Z)/0:0); Dihydroxyacetone phosphate; Eicosadienoyl-CoA; Glycerol 3-phosphate; Hydrogen Ion; LPA(20:2(11Z,14Z)/0:0); NAD; NADH; PA(20:2(11Z,14Z)/18:4(6Z,9Z,12Z,15Z)); Phosphate; Stearidonoyl-CoA; TG(20:2(11Z,14Z)/18:4(6Z,9Z,12Z,15Z)/20:2(11Z,14Z)); Water

References:
PMID 18238778, PMID 21873652, PMID 16214399, PMID 8944226, PMID 24549054, PMID 7772607, PMID 14702039, PMID 17974005